Calvin-Benson-Bassham cycle in Escherichia albertii
Subsystem of Escherichia_albertii_Metacyc (JunGeng/Microbiota-D3), a genome-scale metabolic model of Escherichia albertii. It holds 9 reactions and 14 genes.

- beta-D-fructose 1,6-bisphosphate + H2O -> beta-D-fructofuranose 6-phosphate + phosphate in the system. fructose-1,6-bisphosphatase;fructose 1,6-bisphosphatase;fructose-1,6-biphosphate phosphatase (EC 3.1.3.11), encoded by fbp or WP_044708643.1 or WP_044709615.1 or WP_059253525.1 or WP_113623016.1.
- D-erythrose 4-phosphate + D-xylulose 5-phosphate <-> beta-D-fructofuranose 6-phosphate + D-glyceraldehyde 3-phosphate in the system. transketolase;D-fructose 6-phosphate:D-glyceraldehyde-3-phosphate glycolaldehydetransferase (EC 2.2.1.1), encoded by WP_000098636.1 or WP_032278698.1 or WP_113623203.1.
- beta-D-fructose 1,6-bisphosphate <-> glycerone phosphate + D-glyceraldehyde 3-phosphate in the system. fructose-bisphosphate aldolase;fructose-1,6-bisphosphate aldolase;D-fructose-1,6-bisphosphate D-glyceraldehyde-3-phosphate-lyase (glycerone-phosphate-forming);fructose bisphosphate aldolase;D-fructose 1,6-bisphosphate aldolase (EC 4.1.2.13), encoded by fbaA or fbaB.
- D-glyceraldehyde 3-phosphate <-> glycerone phosphate in the system. triose phosphate isomerase;D-glyceraldehyde-3-phosphate aldose-ketose-isomerase;triosephosphate isomerase;triose-phosphate isomerase (EC 5.3.1.1), encoded by WP_001216333.1.
- glycerone phosphate + D-erythrose 4-phosphate <-> D-sedoheptulose 1,7-bisphosphate in the system. sedoheptulose-1,7-bisphosphate aldolase;sedoheptulose bisphosphate aldolase, encoded by fbaA.
- Sedoheptulose7-phosphate + D-glyceraldehyde 3-phosphate <-> ribose-5-phosphate + D-xylulose 5-phosphate in the system. transketolase;sedoheptulose-7-phosphate:D-glyceraldehyde-3-phosphate glycoaldehyde transferase (EC 2.2.1.1), encoded by WP_000098636.1 or WP_032278698.1 or WP_113623203.1.
- ribose-5-phosphate <-> D-ribulose 5-phosphate in the system. ribose-5-phosphate isomerase;ribose-5-phosphate isomerase A;ribose 5-phosphate isomerase (EC 5.3.1.6), encoded by rpiA.
- D-ribulose 5-phosphate <-> D-xylulose 5-phosphate in the system. ribulose-phosphate 3-epimerase;ribulose phosphate 3-epimerase;pentose-5-phosphate 3-epimerase (EC 5.1.3.1), encoded by WP_059228569.1.
- ATP + 3-phospho-D-glycerate <-> ADP + 3-phospho-D-glyceroyl-phosphate in the system. phosphoglycerate kinase;3-phosphoglycerate kinase (EC 2.7.2.3), encoded by WP_059253527.1.